# Cardiolipin Biosynthesis CL(18:1(9Z)/18:3(9Z,12Z,15Z)/20:0/22:1(13Z)) (SMP0099477, PW100500)

Organism: Drosophila melanogaster
Category: Metabolic

## Description
Cardiolipin (CL) is an important component of the inner mitochondrial membrane where it constitutes about 20% of the total lipid composition. It is essential for the optimal function of numerous enzymes that are involved in mitochondrial energy metabolism (Wikipedia). Cardiolipin biosynthesis occurs mainly in the mitochondria, but there also exists an alternative synthesis route for CDP-diacylglycerol that takes place in the endoplasmic reticulum. This second route may supplement this pathway. All membrane-localized enzymes are coloured dark green in the image. First, dihydroxyacetone phosphate (or glycerone phosphate) from glycolysis is used by the cytosolic enzyme glycerol-3-phosphate dehydrogenase [NAD(+)] to synthesize sn-glycerol 3-phosphate. Second, the mitochondrial outer membrane enzyme glycerol-3-phosphate acyltransferase esterifies an acyl-group to the sn-1 position of sn-glycerol 3-phosphate to form 1-acyl-sn-glycerol 3-phosphate (lysophosphatidic acid or LPA). Third, the enzyme 1-acyl-sn-glycerol-3-phosphate acyltransferase converts LPA into phosphatidic acid (PA or 1,2-diacyl-sn-glycerol 3-phosphate) by esterifying an acyl-group to the sn-2 position of the glycerol backbone. PA is then transferred to the inner mitochondrial membrane to continue cardiolipin synthesis. Fourth, magnesium-dependent phosphatidate cytidylyltransferase catalyzes the conversion of PA into CDP-diacylglycerol. Fifth, CDP-diacylglycerol--glycerol-3-phosphate 3-phosphatidyltransferase synthesizes phosphatidylglycerophosphate (PGP). Sixth, phosphatidylglycerophosphatase and protein-tyrosine phosphatase dephosphorylates PGP to form phosphatidylglycerol (PG). Last, cardiolipin synthase catalyzes the synthesis of cardiolipin by transferring a phosphatidyl group from a second CDP-diacylglycerol to PG. It requires a divalent metal cation cofactor.

## Steps
1. NADH + Dihydroxyacetone phosphate + Hydrogen Ion => NAD + Glycerol 3-phosphate; catalyst: Glycerol-3-phosphate dehydrogenase [NAD(+)], cytoplasmic (Gpdh)
2. Oleoyl-CoA + Glycerol 3-phosphate => Coenzyme A + LPA(18:1(9Z)/0:0); catalyst: BcDNA.GH07066 (mino)
3. LPA(18:1(9Z)/0:0) + alpha-Linolenoyl-CoA => Coenzyme A + PA(18:1(9Z)/18:3(9Z,12Z,15Z)); catalyst: 1-acyl-sn-glycerol-3-phosphate acyltransferase (Agpat1)
4. Transport: PA(18:1(9Z)/18:3(9Z,12Z,15Z)) [Mitochondrial Outer Membrane] => PA(18:1(9Z)/18:3(9Z,12Z,15Z)) [Mitochondrial Inner Membrane]
5. Cytidine triphosphate + PA(18:1(9Z)/18:3(9Z,12Z,15Z)) => CDP-DG(18:1(9Z)/18:3(9Z,12Z,15Z)) + Pyrophosphate; catalyst: Phosphatidate cytidylyltransferase (CdsA-RA); EC 2.7.7.41
6. CDP-DG(18:1(9Z)/18:3(9Z,12Z,15Z)) + Glycerol 3-phosphate => Cytidine monophosphate + PGP(18:1(9Z)/18:3(9Z,12Z,15Z)); catalyst: CDP-diacylglycerol--glycerol-3-phosphate 3-phosphatidyltransferase (PL D); EC 2.7.8.5
7. Water + PGP(18:1(9Z)/18:3(9Z,12Z,15Z)) => PG(18:1(9Z)/18:3(9Z,12Z,15Z)) + Phosphate; catalyst: Phosphatidylglycerophosphatase and protein-tyrosine phosphatase 1 (PTPMT1)
8. PG(18:1(9Z)/18:3(9Z,12Z,15Z)) + CDP-DG(20:0/22:1(13Z)) => Cytidine monophosphate + CL(18:1(9Z)/18:3(9Z,12Z,15Z)/20:0/22:1(13Z)); catalyst: Probable cardiolipin synthase (CMP-forming) (CLS)

## Linked pathways
Glycolysis via Dihydroxyacetone phosphate

## Proteins
Phosphatidate cytidylyltransferase (CdsA-RA, B6IDT4); BcDNA.GH07066 (mino, Q9Y137); 1-acyl-sn-glycerol-3-phosphate acyltransferase (Agpat1, Q9VYJ4); Glycerol-3-phosphate dehydrogenase [NAD(+)], cytoplasmic (Gpdh, Q9VML0); CDP-diacylglycerol--glycerol-3-phosphate 3-phosphatidyltransferase (PL D, Q9VE36); Phosphatidylglycerophosphatase and protein-tyrosine phosphatase 1 (PTPMT1, Q9VCI6); Probable cardiolipin synthase (CMP-forming) (CLS, Q9VBN4)

## Metabolites
CDP-DG(18:1(9Z)/18:3(9Z,12Z,15Z)); CDP-DG(20:0/22:1(13Z)); CL(18:1(9Z)/18:3(9Z,12Z,15Z)/20:0/22:1(13Z)); Coenzyme A; Cytidine monophosphate; Cytidine triphosphate; Dihydroxyacetone phosphate; Glycerol 3-phosphate; Hydrogen Ion; LPA(18:1(9Z)/0:0); NAD; NADH; Oleoyl-CoA; PA(18:1(9Z)/18:3(9Z,12Z,15Z)); PG(18:1(9Z)/18:3(9Z,12Z,15Z)); PGP(18:1(9Z)/18:3(9Z,12Z,15Z)); Phosphate; Pyrophosphate; Water; alpha-Linolenoyl-CoA